Transport, lysosomal in Homo sapiens
Subsystem of ecModel_batch (SysBioChalmers/EnzymeConstrained_humanModels), a genome-scale metabolic model of Homo sapiens. It holds 139 reactions and 19 genes.
The model file names no subsystems; reactions are grouped by the subsystem or pathway that their identifiers have in BiGG, VMH, KEGG or MetaCyc, so a group may be only a fragment of its pathway.

1. HMR_3987
   chitobiose [extracellular] -> chitobiose [lysosome]

2. HMR_4907
   ADP [lysosome] + ATP [cytosol] -> ADP [cytosol] + ATP [lysosome]

3. HMR_5047
   Pi [lysosome] -> Pi [cytosol]
   Genes: SLC25A19

4. HMR_5048
   arginine [lysosome] -> arginine [cytosol]
   Genes: SLC36A1

5. HMR_5049
   asparagine [lysosome] -> asparagine [cytosol]
   Genes: SLC36A1

6. HMR_5050
   aspartate [lysosome] -> aspartate [cytosol]
   Genes: SLC36A1

7. HMR_5051
   cysteine [lysosome] -> cysteine [cytosol]
   Genes: SLC36A1

8. HMR_5052
   glutamine [lysosome] -> glutamine [cytosol]
   Genes: SLC36A1

9. HMR_5054
   histidine [lysosome] -> histidine [cytosol]
   Genes: SLC36A1

10. HMR_5055
   leucine [lysosome] -> leucine [cytosol]
   Genes: SLC36A1

11. HMR_5056
   lysine [lysosome] -> lysine [cytosol]
   Genes: SLC36A1

12. HMR_5057
   methionine [lysosome] -> methionine [cytosol]
   Genes: SLC36A1

13. HMR_5058
   phenylalanine [lysosome] -> phenylalanine [cytosol]
   Genes: SLC36A1

14. HMR_5060
   serine [lysosome] -> serine [cytosol]
   Genes: SLC36A1

15. HMR_5061
   tryptophan [lysosome] -> tryptophan [cytosol]
   Genes: SLC36A1

16. HMR_5062
   tyrosine [lysosome] -> tyrosine [cytosol]
   Genes: OCA2 or SLC36A1

17. HMR_5063
   valine [lysosome] -> valine [cytosol]
   Genes: SLC36A1

18. HMR_5065
   isoleucine [lysosome] -> isoleucine [cytosol]
   Genes: SLC36A1

19. HMR_5066
   threonine [lysosome] -> threonine [cytosol]
   Genes: SLC36A1

20. HMR_5067
   glutamate [lysosome] -> glutamate [cytosol]
   Genes: SLC36A1

21. HMR_5199
   antichymotrypsin [extracellular] -> antichymotrypsin [lysosome]

22. HMR_5201
   antitrypsin [extracellular] -> antitrypsin [lysosome]

23. HMR_5204
   apoA1 [extracellular] -> apoA1 [lysosome]

24. HMR_5214
   haptoglobin [extracellular] -> haptoglobin [lysosome]

25. HMR_7224
   heparan sulfate proteoglycan [extracellular] -> heparan sulfate proteoglycan [lysosome]

26. HMR_7374
   keratan sulfate I [extracellular] -> keratan sulfate I [lysosome]

27. HMR_7454
   keratan sulfate II (core 2-linked) [extracellular] -> keratan sulfate II (core 2-linked) [lysosome]

28. HMR_7483
   keratan sulfate II (core 4-linked) [extracellular] -> keratan sulfate II (core 4-linked) [lysosome]

29. HMR_7500
   chondroitin sulfate A (GalNAc4S-GlcA) proteoglycan [extracellular] -> chondroitin sulfate A (GalNAc4S-GlcA) proteoglycan [lysosome]

30. HMR_7512
   chondroitin sulfate B - dermatan sulfate (IdoA2S-GalNAc4S) proteoglycan [extracellular] -> chondroitin sulfate B - dermatan sulfate (IdoA2S-GalNAc4S) proteoglycan [lysosome]

31. HMR_7524
   chondroitin sulfate C (GalNAc6S-GlcA) proteoglycan [extracellular] -> chondroitin sulfate C (GalNAc6S-GlcA) proteoglycan [lysosome]

32. HMR_7540
   chondroitin sulfate D (GlcNAc6S-GlcA2S) proteoglycan [extracellular] -> chondroitin sulfate D (GlcNAc6S-GlcA2S) proteoglycan [lysosome]

33. HMR_7556
   chondroitin sulfate E (GalNAc4,6diS-GlcA) proteoglycan [extracellular] -> chondroitin sulfate E (GalNAc4,6diS-GlcA) proteoglycan [lysosome]

34. HMR_7570
   hyaluronate [extracellular] -> hyaluronate [lysosome]

35. HMR_7581
   PA6 [extracellular] -> PA6 [lysosome]

36. HMR_7584
   n2m2nmasn [extracellular] -> n2m2nmasn [lysosome]

37. HMR 7711
   AMP [cytosol] -> AMP [lysosome]

38. HMR 7720
   CMP [cytosol] -> CMP [lysosome]

39. HMR_7730
   CoA [cytosol] -> CoA [lysosome]

40. HMR_7762
   H2O2 [cytosol] -> H2O2 [lysosome]

41. HMR_7799
   ATP [cytosol] + 4 H+ [cytosol] + H2O [cytosol] -> ADP [cytosol] + 4 H+ [lysosome] + Pi [cytosol]
   Genes: ATP6V0A1 or ATP6V1H or ATP6AP1 or ATP6V0A4 or TCIRG1 or ATP6V0B or ATP6V0D2 or ATP6V0D1 or ATP6V0A2 or ATP6V0C

42. HMR_7924
   10-formyl-THF-glu(7) [cytosol] -> 10-formyl-THF-glu(7) [lysosome]

43. HMR_8125
   heptaglutamyl-folate(DHF) [cytosol] -> heptaglutamyl-folate(DHF) [lysosome]

44. HMR_8127
   heptaglutamyl-folate(THF) [cytosol] -> heptaglutamyl-folate(THF) [lysosome]

45. V-Type ATPase, H+ Transporting, Lysosomal, EC 3.6.3.14
   ATP [cytosol] + H2O [cytosol] -> ADP [cytosol] + H+ [lysosome] + Pi [cytosol]

46. Transport of L-Histidine by Hpt3 Or Hpt4 Peptide Transporters
   H+ [lysosome] + histidine [lysosome] -> H+ [cytosol] + histidine [cytosol]
   Genes: SLC15A3 or SLC15A4

47. (reversible)
   AMP [lysosome] -> AMP [cytosol]

48. (reversible)
   CMP [lysosome] -> CMP [cytosol]

49. (reversible)
   CoA [lysosome] -> CoA [cytosol]

50. (reversible)
   H2O2 [lysosome] -> H2O2 [cytosol]

51. HMR 0831
   GM1 [cytosol] -> GM1 [lysosome]

52. (reversible)
   GM1 [lysosome] -> GM1 [cytosol]

53. HMR 0913
   psychosine [cytosol] -> psychosine [lysosome]

54. (reversible)
   psychosine [lysosome] -> psychosine [cytosol]

55. HMR_0929
   PAPS [cytosol] -> PAPS [lysosome]

56. (reversible)
   PAPS [lysosome] -> PAPS [cytosol]

57. HMR_1917
   cholesterol [cytosol] -> cholesterol [lysosome]
   Genes: HDLBP or NPC1

58. (reversible)
   cholesterol [lysosome] -> cholesterol [cytosol]
   Genes: HDLBP or NPC1

59. HMR_5053
   glycine [lysosome] -> glycine [cytosol]
   Genes: SLC36A1

60. Transport of Glycine   via Proton Symport, Reversible, Lysosomal (reversible), EC 2.7.1.31
   glycine [cytosol] + H+ [cytosol] -> glycine [lysosome] + H+ [lysosome]
   Genes: SLC36A1

61. Transport of Glycine   via Proton Symport, Reversible, Lysosomal, EC 2.7.1.31
   glycine [lysosome] + H+ [lysosome] -> glycine [cytosol] + H+ [cytosol]
   Genes: SLC36A1

62. HMR_5059
   proline [lysosome] -> proline [cytosol]
   Genes: SLC36A1

63. Transport of L-Proline   via Proton Symport, Reversible, Lysosomal (reversible), EC 1.14.11.2
   H+ [cytosol] + proline [cytosol] -> H+ [lysosome] + proline [lysosome]
   Genes: SLC36A1

64. Transport of L-Proline   via Proton Symport, Reversible, Lysosomal, EC 1.14.11.2
   H+ [lysosome] + proline [lysosome] -> H+ [cytosol] + proline [cytosol]
   Genes: SLC36A1

65. HMR_5064
   alanine [lysosome] -> alanine [cytosol]
   Genes: SLC36A1

66. L-Alanine Reversible Transport via Proton Symport, Lysosomal (reversible)
   alanine [cytosol] + H+ [cytosol] -> alanine [lysosome] + H+ [lysosome]
   Genes: SLC36A1

67. L-Alanine Reversible Transport via Proton Symport, Lysosomal
   alanine [lysosome] + H+ [lysosome] -> alanine [cytosol] + H+ [cytosol]
   Genes: SLC36A1

68. HMR_7196
   H+ [cytosol] + N-acetylneuraminate [cytosol] -> H+ [lysosome] + N-acetylneuraminate [lysosome]
   Genes: SLC17A5

69. (reversible)
   H+ [lysosome] + N-acetylneuraminate [lysosome] -> H+ [cytosol] + N-acetylneuraminate [cytosol]
   Genes: SLC17A5

70. HMR_7710
   adenine [cytosol] -> adenine [lysosome]
   Genes: SLC29A3

71. Adenine Faciliated Transport from Lysosome
   adenine [lysosome] -> adenine [cytosol]
   Genes: SLC29A3

72. Adenine Faciliated Transport from Lysosome (reversible)
   adenine [cytosol] -> adenine [lysosome]
   Genes: SLC29A3

73. (reversible)
   adenine [lysosome] -> adenine [cytosol]
   Genes: SLC29A3

74. HMR_7714
   adenosine [cytosol] -> adenosine [lysosome]
   Genes: SLC29A3

75. Adenosine Faciliated Transport from Lysosome
   adenosine [lysosome] -> adenosine [cytosol]
   Genes: SLC29A3

76. Adenosine Faciliated Transport from Lysosome (reversible)
   adenosine [cytosol] -> adenosine [lysosome]
   Genes: SLC29A3

77. (reversible)
   adenosine [lysosome] -> adenosine [cytosol]
   Genes: SLC29A3

78. HMR 7715
   UMP [cytosol] -> UMP [lysosome]

79. (reversible)
   UMP [lysosome] -> UMP [cytosol]

80. HMR_7718
   uridine [cytosol] -> uridine [lysosome]
   Genes: SLC29A3

81. Uridine Faciliated Transport from Lysosome, EC 2.7.4.14
   uridine [lysosome] -> uridine [cytosol]
   Genes: SLC29A3

82. Uridine Faciliated Transport from Lysosome (reversible), EC 2.7.4.14
   uridine [cytosol] -> uridine [lysosome]
   Genes: SLC29A3

83. (reversible)
   uridine [lysosome] -> uridine [cytosol]
   Genes: SLC29A3

84. HMR_7722
   cytidine [cytosol] -> cytidine [lysosome]
   Genes: SLC29A3

85. Cytidine Faciliated Transport from Lysosome
   cytidine [lysosome] -> cytidine [cytosol]
   Genes: SLC29A3

86. Cytidine Faciliated Transport from Lysosome (reversible)
   cytidine [cytosol] -> cytidine [lysosome]
   Genes: SLC29A3

87. (reversible)
   cytidine [lysosome] -> cytidine [cytosol]
   Genes: SLC29A3

88. HMR 7724
   dTMP [cytosol] -> dTMP [lysosome]

89. (reversible)
   dTMP [lysosome] -> dTMP [cytosol]

90. HMR_7726
   thymidine [cytosol] -> thymidine [lysosome]
   Genes: SLC29A3

91. Thymidine Faciliated Transport from Lysosome
   thymidine [lysosome] -> thymidine [cytosol]
   Genes: SLC29A3

92. Thymidine Faciliated Transport from Lysosome (reversible)
   thymidine [cytosol] -> thymidine [lysosome]
   Genes: SLC29A3

93. (reversible)
   thymidine [lysosome] -> thymidine [cytosol]
   Genes: SLC29A3

94. HMR 7727
   GMP [cytosol] -> GMP [lysosome]

95. (reversible)
   GMP [lysosome] -> GMP [cytosol]

96. HMR_7729
   guanosine [cytosol] -> guanosine [lysosome]
   Genes: SLC29A3

97. Guanosine Faciliated Transport from Lysosome
   guanosine [lysosome] -> guanosine [cytosol]
   Genes: SLC29A3

98. Guanosine Faciliated Transport from Lysosome (reversible)
   guanosine [cytosol] -> guanosine [lysosome]
   Genes: SLC29A3

99. (reversible)
   guanosine [lysosome] -> guanosine [cytosol]
   Genes: SLC29A3

100. HMR_8200
   alpha-GalNAc-globoside [cytosol] -> alpha-GalNAc-globoside [lysosome]

101. (reversible)
   alpha-GalNAc-globoside [lysosome] -> alpha-GalNAc-globoside [cytosol]

102. HMR_8208
   sulfatide galactocerebroside [cytosol] -> sulfatide galactocerebroside [lysosome]

103. (reversible)
   sulfatide galactocerebroside [lysosome] -> sulfatide galactocerebroside [cytosol]

104. HMR_8216
   digalactosylceramide [cytosol] -> digalactosylceramide [lysosome]

105. (reversible)
   digalactosylceramide [lysosome] -> digalactosylceramide [cytosol]

106. HMR_8355
   4-aminobutyrate [cytosol] + H+ [cytosol] -> 4-aminobutyrate [lysosome] + H+ [lysosome]
   Genes: SLC36A1

107. 4-Aminobutyrate Reversible Transport in via Proton Symport, Lysosomal
   4-aminobutyrate [lysosome] + H+ [lysosome] -> 4-aminobutyrate [cytosol] + H+ [cytosol]
   Genes: SLC36A1

108. 4-Aminobutyrate Reversible Transport in via Proton Symport, Lysosomal (reversible)
   4-aminobutyrate [cytosol] + H+ [cytosol] -> 4-aminobutyrate [lysosome] + H+ [lysosome]
   Genes: SLC36A1

109. (reversible)
   4-aminobutyrate [lysosome] + H+ [lysosome] -> 4-aminobutyrate [cytosol] + H+ [cytosol]
   Genes: SLC36A1

110. HMR 8590
   maltotriose [cytosol] -> maltotriose [lysosome]

111. (reversible)
   maltotriose [lysosome] -> maltotriose [cytosol]

112. HMR_8688
   D-alanine [cytosol] + H+ [cytosol] -> D-alanine [lysosome] + H+ [lysosome]
   Genes: SLC36A1

113. D-Alanine Transport via Proton Symport, Lysosomal, EC 2.7.1.107
   D-alanine [lysosome] + H+ [lysosome] -> D-alanine [cytosol] + H+ [cytosol]
   Genes: SLC36A1

114. D-Alanine Transport via Proton Symport, Lysosomal (reversible), EC 2.7.1.107
   D-alanine [cytosol] + H+ [cytosol] -> D-alanine [lysosome] + H+ [lysosome]
   Genes: SLC36A1

115. (reversible)
   D-alanine [lysosome] + H+ [lysosome] -> D-alanine [cytosol] + H+ [cytosol]
   Genes: SLC36A1

116. HMR_8753
   methanol [cytosol] -> methanol [lysosome]

117. (reversible)
   methanol [lysosome] -> methanol [cytosol]

118. HMR_8887
   glucuronate [cytosol] + H+ [cytosol] -> glucuronate [lysosome] + H+ [lysosome]
   Genes: SLC17A5

119. (reversible)
   glucuronate [lysosome] + H+ [lysosome] -> glucuronate [cytosol] + H+ [cytosol]
   Genes: SLC17A5

120. HMR_8908
   H+ [cytosol] + L-iduronic acid [cytosol] -> H+ [lysosome] + L-iduronic acid [lysosome]
   Genes: SLC17A5

121. (reversible)
   H+ [lysosome] + L-iduronic acid [lysosome] -> H+ [cytosol] + L-iduronic acid [cytosol]
   Genes: SLC17A5

122. HMR_8928
   D-proline [cytosol] + H+ [cytosol] -> D-proline [lysosome] + H+ [lysosome]
   Genes: SLC36A1

123. D-Proline Reversible Transport via Proton Symport, Lysosomal, EC 1.11.1.7
   D-proline [lysosome] + H+ [lysosome] -> D-proline [cytosol] + H+ [cytosol]
   Genes: SLC36A1

124. D-Proline Reversible Transport via Proton Symport, Lysosomal (reversible), EC 1.11.1.7
   D-proline [cytosol] + H+ [cytosol] -> D-proline [lysosome] + H+ [lysosome]
   Genes: SLC36A1

125. (reversible)
   D-proline [lysosome] + H+ [lysosome] -> D-proline [cytosol] + H+ [cytosol]
   Genes: SLC36A1

126. Intracellular Transport of 1-Gamma-Linolenoyl-Cholesterol, Cholesterol-Ester (18:3, Delta 6, 9, 12)
   1-Gamma-Linolenoyl-Cholesterol, Cholesterol-Ester (18:3, Delta 6, 9, 12) [cytosol] -> 1-Gamma-Linolenoyl-Cholesterol, Cholesterol-Ester (18:3, Delta 6, 9, 12) [lysosome]

127. Intracellular Transport of 1-Gamma-Linolenoyl-Cholesterol, Cholesterol-Ester (18:3, Delta 6, 9, 12) (reversible)
   1-Gamma-Linolenoyl-Cholesterol, Cholesterol-Ester (18:3, Delta 6, 9, 12) [lysosome] -> 1-Gamma-Linolenoyl-Cholesterol, Cholesterol-Ester (18:3, Delta 6, 9, 12) [cytosol]

128. Intracellular Transport of 1-Linoleoyl-Cholesterol, Cholesterol-Ester (18:2, Delta 9, 12)
   1-Linoleoyl-Cholesterol, Cholesterol-Ester (18:2, Delta 9, 12) [cytosol] -> 1-Linoleoyl-Cholesterol, Cholesterol-Ester (18:2, Delta 9, 12) [lysosome]

129. Intracellular Transport of 1-Linoleoyl-Cholesterol, Cholesterol-Ester (18:2, Delta 9, 12) (reversible)
   1-Linoleoyl-Cholesterol, Cholesterol-Ester (18:2, Delta 9, 12) [lysosome] -> 1-Linoleoyl-Cholesterol, Cholesterol-Ester (18:2, Delta 9, 12) [cytosol]

130. Intracellular Transport of 1-Vaccenoyl-Cholesterol, Cholesterol-Ester (18:1, Delta 11)
   1-Vaccenoyl-Cholesterol, Cholesterol-Ester (18:1, Delta 11) [cytosol] -> 1-Vaccenoyl-Cholesterol, Cholesterol-Ester (18:1, Delta 11) [lysosome]

131. Intracellular Transport of 1-Vaccenoyl-Cholesterol, Cholesterol-Ester (18:1, Delta 11) (reversible)
   1-Vaccenoyl-Cholesterol, Cholesterol-Ester (18:1, Delta 11) [lysosome] -> 1-Vaccenoyl-Cholesterol, Cholesterol-Ester (18:1, Delta 11) [cytosol]

132. Intracellular Transport of 1-Timnodnoyl-Cholesterol, Cholesterol-Ester (20:5, Delta 5, 8, 11, 14, 17)
   1-Timnodnoyl-Cholesterol, Cholesterol-Ester (20:5, Delta 5,8,11,14,17) [cytosol] -> 1-Timnodnoyl-Cholesterol, Cholesterol-Ester (20:5, Delta 5,8,11,14,17) [lysosome]

133. Intracellular Transport of 1-Timnodnoyl-Cholesterol, Cholesterol-Ester (20:5, Delta 5, 8, 11, 14, 17) (reversible)
   1-Timnodnoyl-Cholesterol, Cholesterol-Ester (20:5, Delta 5,8,11,14,17) [lysosome] -> 1-Timnodnoyl-Cholesterol, Cholesterol-Ester (20:5, Delta 5,8,11,14,17) [cytosol]

134. Intracellular Transport of Cholesteryl Arachidonate, Cholesterol-Ester (20:4, Delta 5, 8, 11, 14)
   Cholesteryl Arachidonate, Cholesterol-Ester (20:4, Delta 5,8,11,14) [cytosol] -> Cholesteryl Arachidonate, Cholesterol-Ester (20:4, Delta 5,8,11,14) [lysosome]

135. Intracellular Transport of Cholesteryl Arachidonate, Cholesterol-Ester (20:4, Delta 5, 8, 11, 14) (reversible)
   Cholesteryl Arachidonate, Cholesterol-Ester (20:4, Delta 5,8,11,14) [lysosome] -> Cholesteryl Arachidonate, Cholesterol-Ester (20:4, Delta 5,8,11,14) [cytosol]

136. Intracellular Transport of Cholesteryl Docosahexanoate, Cholesterol-Ester (22:6, Delta 4, 7, 10, 13, 16, 19)
   Cholesteryl Docosahexanoate, Cholesterol-Ester (22:6, Delta 4,7,10,13,16,19) [cytosol] -> Cholesteryl Docosahexanoate, Cholesterol-Ester (22:6, Delta 4,7,10,13,16,19) [lysosome]

137. Intracellular Transport of Cholesteryl Docosahexanoate, Cholesterol-Ester (22:6, Delta 4, 7, 10, 13, 16, 19) (reversible)
   Cholesteryl Docosahexanoate, Cholesterol-Ester (22:6, Delta 4,7,10,13,16,19) [lysosome] -> Cholesteryl Docosahexanoate, Cholesterol-Ester (22:6, Delta 4,7,10,13,16,19) [cytosol]

138. Transport of Gd1B
   GD1b [cytosol] -> GD1b [lysosome]

139. Transport of Gd1B  (reversible)
   GD1b [lysosome] -> GD1b [cytosol]